One subsystem of 431947.7 (emmamglass/ProbioticsAndWomensHealth), a genome-scale metabolic model of Porphyromonas gingivalis ATCC 33277: 3 reactions and 4 genes.
The model file names no subsystems; reactions are grouped by the subsystem or pathway that their identifiers have in BiGG, VMH, KEGG or MetaCyc, so a group may be only a fragment of its pathway.
Identifiers like pgn:PGN_1026 are KEGG genes, often of other species, which seem to stand in for this genome's matching genes.

1. GDPmannose:dolichyl-phosphate O-beta-D-mannosyltransferase, EC 2.4.1.83
   Dolichyl phosphate + H+ + GDP-mannose <-> Dolichyl phosphate D-mannose + GDP  (cytosol)
   Genes: pgn:PGN_1026 or pser:ABRG53_0439 or mag:amb1082

2. Dolichyl-phosphate beta-glucosyltransferase, EC 2.4.1.117
   UDP-glucose + H+ + Dolichyl phosphate <-> Dolichyl beta-D-glucosyl phosphate + UDP  (cytosol)
   Genes: lrs:PX52LOC_01946

3. Dolichyl-beta-D-glucosyl-phosphate dolichylphosphohydrolase, EC 3.1.4.48
   H2O + Dolichyl beta-D-glucosyl phosphate <-> H+ + beta-D-Glucose + Dolichyl phosphate  (cytosol)

Genes: pgn:PGN_1026, pser:ABRG53_0439, mag:amb1082, lrs:PX52LOC_01946

Subsystem: N-Glycan biosynthesis